NAD de novo biosynthesis I (from aspartate) in Phenylobacterium zucineum
Subsystem of Phenylobacterium-zucineum (paromita98/RECONSTRUCTION-OF-GENOME-SCALE-METABOLIC-MODEL), a genome-scale metabolic model of Phenylobacterium zucineum. It holds 9 reactions and 3 genes.

reaction | equation | compartment | EC | gene rule | PMID
rxn00105_c0: ATP:nicotinamide-nucleotide adenylyltransferase | ATP + Nicotinamide ribonucleotide <-> NAD + PPi | cytosol | 2.7.7.18 | - | -
rxn00262_c0: L-Aspartic acid:oxygen oxidoreductase (deaminating) | H2O + O2 + L-Aspartate -> H2O2 + NH3 + Oxaloacetate | cytosol | 1.4.3.16 | NC_011144_1_209080_210864 or NC_011144_1_2998439_2999830 | -
rxn00338_c0: L-aspartate:oxygen oxidoreductase | O2 + L-Aspartate -> H+ + H2O2 + Iminoaspartate | cytosol | 1.4.3.16 | NC_011144_1_209080_210864 or NC_011144_1_2998439_2999830 | -
rxn02988_c0: glycerone phosphate:iminosuccinate alkyltransferase (cyclizing) | Iminoaspartate + Glycerone-phosphate -> 2 H2O + Phosphate + Quinolinate | cytosol | 2.5.1.72 | NC_011144_1_2997305_2998201 | -
rxn02402_c0: Nicotinate-nucleotide:pyrophosphate phosphoribosyltransferase (carboxylating) | H+ + PRPP + Quinolinate -> CO2 + PPi + Nicotinate ribonucleotide | cytosol | 2.4.2.19 | - | -
rxn02155_c0: ATP:nicotinamide-nucleotide adenylyltransferase | ATP + Nicotinate ribonucleotide <-> PPi + Deamido-NAD | cytosol | 2.7.7.18 | - | -
rxn00138_c0: deamido-NAD+:ammonia ligase (AMP-forming) | NH3 + ATP + Deamido-NAD -> 2 H+ + NAD + AMP + PPi | cytosol | 6.3.5.1 | - | -
rxn00190_c0: Deamido-NAD+:L-glutamine amido-ligase (AMP-forming) | H2O + ATP + L-Glutamine + Deamido-NAD -> 2 H+ + NAD + L-Glutamate + AMP + PPi | cytosol | 6.3.5.1 | - | -
rxn08168_c0: L-aspartate : fumarate oxidoreductase (deaminating) | L-Aspartate + Fumarate -> H+ + Succinate + Iminoaspartate | cytosol | 1.4.3.16 | NC_011144_1_209080_210864 or NC_011144_1_2998439_2999830 | -